AGORA2 Streptococcus agalactiae CCUG 37737: Nucleotide salvage pathway
Organism: Streptococcus agalactiae CCUG 37737
4 reactions and 9 genes.

reaction | equation | compartment | EC | gene rule | PMID
ADPT: Adenine Phosphoribosyltransferase | Adenine + 5-Phospho-alpha-D-ribose 1-diphosphate => AMP + Diphosphate | cytosol | 2.4.2.7, 2.4.2.8 | SAG0060_RS119015 or QOR44_RS06015 [WP_000365343.1] | -
GUAPRT: Guanine Phosphoribosyltransferase | Guanine + 5-Phospho-alpha-D-ribose 1-diphosphate => GMP + Diphosphate | cytosol | 2.4.2.22, 2.4.2.7, 2.4.2.8 | SAG0060_RS116615 or hpt [WP_000892188.1] | -
HXPRT: Hypoxanthine Phosphoribosyltransferase (Hypoxanthine) | Hypoxanthine + 5-Phospho-alpha-D-ribose 1-diphosphate => IMP + Diphosphate | cytosol | 2.4.2.8 | SAG0060_RS116615 or hpt [WP_000892188.1] | -
UPPRT: uracil phosphoribosyltransferase | 5-Phospho-alpha-D-ribose 1-diphosphate + uracil => Diphosphate + UMP | cytosol | 2.4.2.9 | (WP_000103845.1 or SAG0060_RS119605 or WP_000156043.1 or SAG0060_RS117655 or upp [WP_000514490.1]) and SAG0060_RS119605 | -